AGORA2 Escherichia coli EC1856: Purine synthesis
Organism: Escherichia coli EC1856
13 reactions and 13 genes.

1. adenylsuccinate lyase (ADSL1r), EC 4.3.2.2
   N6-(1,2-Dicarboxyethyl)-AMP ⇌ AMP + Fumarate  (cytosol)
   Genes: (WP_000423729.1 or ECEC1856_RS18225) or (WP_000423729.1 or ECEC1856_RS18225)
   Rhea 16856; KEGG R01083; MetaNetX MNXR95493

2. adenylosuccinate lyase (ADSL2r), EC 4.3.2.2
   (S)-2-[5-Amino-1-(5-phospho-D-ribosyl)imidazole-4-carboxamido]succinate ⇌ 5-Amino-1-(5-Phospho-D-ribosyl)imidazole-4-carboxamide + Fumarate  (cytosol)
   Genes: (ECEC1856_RS18225 or WP_000423729.1) or (WP_000423729.1 or ECEC1856_RS18225)
   MetaNetX MNXR95494

3. Phosphoribosylaminoimidazolecarboxamide Formyltransferase (AICART), EC 2.1.2.3
   10-Formyltetrahydrofolate + 5-Amino-1-(5-Phospho-D-ribosyl)imidazole-4-carboxamide ⇌ 5-Formamido-1-(5-phospho-D-ribosyl)imidazole-4-carboxamide + 5,6,7,8-Tetrahydrofolate  (cytosol)
   Genes: 1005546.3.4909_12.peg
   Rhea 22195; KEGG R04560; MetaNetX MNXR95639

4. IMP Cyclohydrolase (IMPC), EC 2.1.2.3, 3.5.4.10
   Water + IMP ⇌ 5-Formamido-1-(5-phospho-D-ribosyl)imidazole-4-carboxamide  (cytosol)
   Genes: 1005546.3.4909_12.peg
   Rhea 18448; KEGG R01127; MetaNetX MNXR100783

5. Glutamine Phosphoribosyldiphosphate Amidotransferase (GLUPRT), EC 2.4.2.14
   L-glutamine + Water + 5-Phospho-alpha-D-ribose 1-diphosphate → L-glutamate + Diphosphate + 5-Phospho-beta-D-ribosylamine  (cytosol)
   Genes: 1005546.3.3015.peg
   Rhea 14908; KEGG R01072; MetaNetX MNXR100287

6. phosphoribosylglycinamide synthetase (PRAGS), EC 6.3.4.13
   ATP + Glycine + 5-Phospho-beta-D-ribosylamine → ADP + N1-(5-Phospho-D-ribosyl)glycinamide + proton + hydrogenphosphate  (cytosol)
   Genes: 1005546.3.4908.peg
   MetaNetX MNXR69784

7. phosphoribosylglycinamide formyltransferase, irreversible (GARFTi), EC 2.1.2.2
   10-Formyltetrahydrofolate + N1-(5-Phospho-D-ribosyl)glycinamide → N2-Formyl-N1-(5-phospho-D-ribosyl)glycinamide + proton + 5,6,7,8-Tetrahydrofolate  (cytosol)
   Genes: 1005546.3.3261_3.peg
   MetaNetX MNXR2551

8. Phosphoribosylformylglycinamidine Synthase (PRFGS), EC 6.3.5.3
   ATP + N2-Formyl-N1-(5-phospho-D-ribosyl)glycinamide + L-glutamine + Water → ADP + 2-(Formamido)-N1-(5-phospho-D-ribosyl)acetamidine + L-glutamate + proton + hydrogenphosphate  (cytosol)
   Genes: 1005546.3.3327_5_6.peg or 1005546.3.3327_5_6.peg
   MetaNetX MNXR103165

9. phosphoribosylaminoimidazole synthase (PRAIS), EC 6.3.3.1
   ATP + 2-(Formamido)-N1-(5-phospho-D-ribosyl)acetamidine → ADP + 5-amino-1-(5-phospho-D-ribosyl)imidazole + 2 proton + hydrogenphosphate  (cytosol)
   Genes: 1005546.3.3260_8.peg
   MetaNetX MNXR103157

10. Phosphoribosylaminoimidazole carboxylase (AIRC4), EC 4.1.1.21
   5-amino-1-(5-phospho-D-ribosyl)imidazole + ATP + Bicarbonate → 5-amino-1-(5-phospho-D-ribosyl)imidazole-4-carboxylate + ADP + proton + hydrogenphosphate  (cytosol)
   Genes: 1005546.3.607_15.peg
   MetaNetX MNXR79878

11. phosphoribosylaminoimidazolesuccinocarboxamide synthase (PRASCSi), EC 6.3.2.6
   5-amino-1-(5-phospho-D-ribosyl)imidazole-4-carboxylate + L-aspartate + ATP → (S)-2-[5-Amino-1-(5-phospho-D-ribosyl)imidazole-4-carboxamido]succinate + ADP + proton + hydrogenphosphate  (cytosol)
   Genes: 1005546.3.3237_10.peg
   MetaNetX MNXR103158

12. GAR transformylase-T (GART), EC 2.1.2.-
   ATP + Formate + N1-(5-Phospho-D-ribosyl)glycinamide → ADP + N2-Formyl-N1-(5-phospho-D-ribosyl)glycinamide + proton + hydrogenphosphate  (cytosol)
   Genes: ECEC1856_RS14240 or WP_000173471.1
   MetaNetX MNXR2552

13. Insosine Kinase (INSK), EC 2.7.1.73
   ATP + Inosine → ADP + proton + IMP  (cytosol)
   Genes: ECEC1856_RS22830
   Rhea 21143; KEGG R01131; MetaNetX MNXR100845

Genes: WP_000423729.1, ECEC1856_RS18225, 1005546.3.4909_12.peg, 1005546.3.607_15.peg, 1005546.3.3261_3.peg, ECEC1856_RS14240, WP_000173471.1, 1005546.3.3015.peg, ECEC1856_RS22830, 1005546.3.4908.peg, 1005546.3.3260_8.peg, 1005546.3.3237_10.peg, 1005546.3.3327_5_6.peg